SRR9222464.asm1 (Gibbons-Lab/2021_microbiome_course_data): Xenobiotic tolerance
Organism: an organism or community that the file does not name
11 reactions and 2 genes.
The model file names no subsystems; reactions are grouped by the subsystem or pathway that their identifiers have in BiGG, VMH, KEGG or MetaCyc, so a group may be only a fragment of its pathway.

- H+ + 2 NADPH + 2 4 6 Trinitrotoluene -> 4 Hydroxylamino 2 6 dinitrotoluene + H2O + 2 NADP+ in the cytosol. TNT nitroreductase 4 Hydroxylamino 2 6 dinitrotoluene, encoded by k141_125_78.
- 4 Hydroxylamino 2 6 dinitrotoluene + 2 4 6 trinitrotoluene Meisenheimer dihydride complex -> N N bis 3 5 dinitrotolyl amine + H2O + Nitrite in the cytosol. 2 4 6 dinitrotoluene meisenheimer dihydrideTNT derived hydroxylamines condensation, spontaneous (no gene).
- N N bis 3 5 dinitrotolyl amine [cytosol] + H+ [periplasm] -> N N bis 3 5 dinitrotolyl amine [extracellular space] + H+ [cytosol]. N N bis 3 5 dinitrotolyl  amine extrusion pump, encoded by k141_25_11.
- H+ + 2 NADH + 2 4 6 Trinitrotoluene -> 4 Hydroxylamino 2 6 dinitrotoluene + H2O + 2 NAD+ in the cytosol. TNT nitroreductase 4 Hydroxylamino 2 6 dinitrotoluene, encoded by k141_125_78.
- H+ + 2 NADPH + 2 4 6 Trinitrotoluene -> 2 Hydroxylamino 4 6 dinitrotoluene + H2O + 2 NADP+ in the cytosol. TNT nitroreductase 2 Hydroxylamino 4 6 dinitrotoluene, encoded by k141_125_78.
- 2 Hydroxylamino 4 6 dinitrotoluene + 2 4 6 trinitrotoluene Meisenheimer dihydride complex -> N 2 methyl 3 5 dinitrophenyl 4 methyl 3 5 dinitroaniline + H2O + Nitrite in the cytosol. 2 4 6 dinitrotoluene meisenheimer dihydrideTNT derived hydroxylamines condensation, spontaneous (no gene).
- N 2 methyl 3 5 dinitrophenyl 4 methyl 3 5 dinitroaniline [cytosol] + H+ [periplasm] -> N 2 methyl 3 5 dinitrophenyl 4 methyl 3 5 dinitroaniline [extracellular space] + H+ [cytosol]. N  2 methyl 3 5 dinitrophenyl  4 methyl 3 5 dinitroaniline extrusion pump, encoded by k141_25_11.
- H+ + 2 NADH + 2 4 6 Trinitrotoluene -> 2 Hydroxylamino 4 6 dinitrotoluene + H2O + 2 NAD+ in the cytosol. TNT nitroreductase 2 Hydroxylamino 4 6 dinitrotoluene, encoded by k141_125_78.
- H+ + NADPH + 2 2 4 6 Trinitrotoluene -> NADP+ + 2 2 4 6 Trinitrotoluene Meisenheimer monohydride complex in the cytosol. TNT nitroreductase Meisenheimer monohydride complex forming, encoded by k141_125_78.
- H+ + NADPH + 2 2 4 6 Trinitrotoluene Meisenheimer monohydride complex -> NADP+ + 2 2 4 6 trinitrotoluene Meisenheimer dihydride complex in the cytosol. TNT nitroreductase Meisenheimer dihydride complex forming, encoded by k141_125_78.
- H+ [periplasm] + 2 4 6 Trinitrotoluene [cytosol] -> H+ [cytosol] + 2 4 6 Trinitrotoluene [extracellular space]. 2 4 6 trinitrotoluene extrusion pump, encoded by k141_25_11.